Cardiolipin Biosynthesis CL(20:2(11Z,14Z)/14:0/18:4(6Z,9Z,12Z,15Z)/20:5(5Z,8Z,11Z,14Z,17Z)) (SMP0228926, PW230660)

Organism: Homo sapiens
Category: Metabolite Pathway / Metabolic

Summary:
Cardiolipin (CL) is an important component of the inner mitochondrial membrane where it constitutes about 20% of the total lipid composition. It is essential for the optimal function of numerous enzymes that are involved in mitochondrial energy metabolism (Wikipedia). Cardiolipin biosynthesis occurs mainly in the mitochondria, but there also exists an alternative synthesis route for CDP-diacylglycerol that takes place in the endoplasmic reticulum. This second route may supplement this pathway. All membrane-localized enzymes are coloured dark green in the image. First, dihydroxyacetone phosphate (or glycerone phosphate) from glycolysis is used by the cytosolic enzyme glycerol-3-phosphate dehydrogenase [NAD(+)] to synthesize sn-glycerol 3-phosphate. Second, the mitochondrial outer membrane enzyme glycerol-3-phosphate acyltransferase esterifies an acyl-group to the sn-1 position of sn-glycerol 3-phosphate to form 1-acyl-sn-glycerol 3-phosphate (lysophosphatidic acid or LPA). Third, the enzyme 1-acyl-sn-glycerol-3-phosphate acyltransferase converts LPA into phosphatidic acid (PA or 1,2-diacyl-sn-glycerol 3-phosphate) by esterifying an acyl-group to the sn-2 position of the glycerol backbone. PA is then transferred to the inner mitochondrial membrane to continue cardiolipin synthesis. Fourth, magnesium-dependent phosphatidate cytidylyltransferase catalyzes the conversion of PA into CDP-diacylglycerol. Fifth, CDP-diacylglycerol--glycerol-3-phosphate 3-phosphatidyltransferase synthesizes phosphatidylglycerophosphate (PGP). Sixth, phosphatidylglycerophosphatase and protein-tyrosine phosphatase dephosphorylates PGP to form phosphatidylglycerol (PG). Last, cardiolipin synthase catalyzes the synthesis of cardiolipin by transferring a phosphatidyl group from a second CDP-diacylglycerol to PG. It requires a divalent metal cation cofactor.

Reactions among these elements:
1. Dihydroxyacetone phosphate + NADH => Glycerol 3-phosphate + NAD; catalyst: Glycerol-3-phosphate dehydrogenase [NAD(+)], cytoplasmic (GPD1)
2. Eicosadienoyl-CoA + Glycerol 3-phosphate => Coenzyme A + LysoPA(20:2(11Z,14Z)/0:0); catalyst: Glycerol-3-phosphate acyltransferase (GPAM)

Proteins:
Glycerol-3-phosphate dehydrogenase [NAD(+)], cytoplasmic (GPD1, P21695); 1-Acyl-sn-glycerol-3-phosphate acyltransferase epsilon (AGPAT5, Q9NUQ2); Phosphatidate cytidylyltransferase 2 (CDS2, O95674); CDP-diacylglycerol--glycerol-3-phosphate 3-phosphatidyltransferase, mitochondrial (PGS1, Q32NB8); Phosphatidylglycerophosphatase and protein-tyrosine phosphatase 1 (PTPMT1, Q8WUK0); Cardiolipin synthase (CRLS1, Q9UJA2); Glycerol-3-phosphate acyltransferase

Genes in the diagram:
GPAM

Metabolites:
Coenzyme A; Cytidine monophosphate; Cytidine triphosphate; Dihydroxyacetone phosphate; Eicosadienoyl-CoA; Glycerol 3-phosphate; Hydrogen Ion; LysoPA(20:2(11Z,14Z)/0:0); NAD; NADH; PA(20:2(11Z,14Z)/14:0); PG(16:0/16:0); Phosphate; Pyrophosphate; Tetradecanoyl-CoA ; Water

References:
PMID 16678169, PMID 21173190, PMID 22409430, PMID 18238778, PMID 24549054, PMID 7772607, PMID 14702039, PMID 17974005